Gut microbiome atlas model msp_0109: Aminoacyl-tRNA biosynthesis
Organism: [Clostridium] scindens 2 (metagenomic species pangenome msp_0109)
17 reactions.
The model file names no subsystems; reactions are grouped by the subsystem or pathway that their identifiers have in BiGG, VMH, KEGG or MetaCyc, so a group may be only a fragment of its pathway.

- ATP + H+ + L-Tyrosine + tRNA(Tyr) => PPi + AMP + L-Tyrosyl-tRNA(Tyr) in the cytosol. L-Tyrosine:tRNA(Tyr) ligase (AMP-forming) (EC 6.1.1.1), no gene assigned.
- ATP + L-Alanine + H+ + tRNA(Ala) => PPi + AMP + L-Alanyl-tRNA in the cytosol. L-Alanine:tRNA(Ala) ligase (AMP-forming) (EC 6.1.1.7), no gene assigned.
- ATP + L-Arginine + H+ + tRNA(Arg) => PPi + AMP + L-Arginyl-tRNA in the cytosol. L-Arginine:tRNA(Arg) ligase (AMP-forming) (EC 6.1.1.19), no gene assigned.
- ATP + H+ + L-Cysteine + tRNA(Cys) => PPi + AMP + L-Cysteinyl-tRNA(Cys) in the cytosol. L-Cysteine:tRNA(Cys) ligase (AMP-forming) (EC 6.1.1.16), no gene assigned.
- ATP + L-Glutamine + H+ + tRNA(Gln) => PPi + AMP + Gln-tRNA(Gln) in the cytosol. L-Glutamine:tRNA(Gln) ligase (AMP-forming) (EC 6.1.1.18), no gene assigned.
- ATP + Glycine + H+ + tRNA(Gly) => PPi + AMP + Glycyl-tRNA(Gly) in the cytosol. Glycine:tRNA(Gly) ligase (AMP-forming) (EC 6.1.1.14), no gene assigned.
- ATP + H+ + L-Histidine + tRNA(His) => PPi + AMP + L-Histidyl-tRNA(His) in the cytosol. L-Histidine:tRNA(His) ligase (AMP-forming) (EC 6.1.1.21), no gene assigned.
- ATP + H+ + L-Isoleucine + tRNA(Ile) => PPi + AMP + L-Isoleucyl-tRNA(Ile) in the cytosol. L-Isoleucine:tRNA(Ile) ligase (AMP-forming) (EC 6.1.1.5), no gene assigned.
- ATP + H+ + L-Leucine + tRNA(Leu) => PPi + AMP + L-Leucyl-tRNA in the cytosol. L-Leucine:tRNA(Leu) ligase (AMP-forming) (EC 6.1.1.4), no gene assigned.
- ATP + L-Methionine + H+ + tRNA(Met) => PPi + AMP + L-Methionyl-tRNA in the cytosol. L-Methionine:tRNAMet ligase (AMP-forming) (EC 6.1.1.10), no gene assigned.
- ATP + L-Phenylalanine + H+ + tRNA(Phe) => PPi + AMP + L-Phenylalanyl-tRNA(Phe) in the cytosol. L-Phenylalanine:tRNA(Ala) ligase (AMP-forming) (EC 6.1.1.20), no gene assigned.
- ATP + H+ + L-Proline + tRNA(Pro) => PPi + AMP + L-Prolyl-tRNA(Pro) in the cytosol. L-Proline:tRNA(Pro) ligase (AMP-forming) (EC 6.1.1.15), no gene assigned.
- ATP + L-Serine + tRNA(Ser) => PPi + AMP + L-Seryl-tRNA(Ser) in the cytosol. L-Serine:tRNA(Ser) ligase (AMP-forming) (EC 6.1.1.11), no gene assigned.
- ATP + L-Threonine + tRNA(Thr) => PPi + AMP + L-Threonyl-tRNA(Thr) in the cytosol. L-Threonine:tRNA(Thr) ligase (AMP-forming) (EC 6.1.1.3), no gene assigned.
- ATP + L-Tryptophan + H+ + tRNA(Trp) => PPi + AMP + L-Tryptophanyl-tRNA(Trp) in the cytosol. L-Tryptophan -tRNA(Trp) ligase (AMP-forming) (EC 6.1.1.2), no gene assigned.
- ATP + H+ + L-Valine + tRNA(Val) => PPi + AMP + L-Valyl-tRNA(Val) in the cytosol. L-Valine:tRNAVal ligase (AMP-forming) (EC 6.1.1.9), no gene assigned.
- ATP + L-Aspartate + H+ + tRNA(Asp) => PPi + AMP + L-Aspartyl-tRNA(Asp) in the cytosol. L-Aspartate:tRNA(Asp) ligase (AMP-forming) (EC 6.1.1.12, 6.1.1.23), no gene assigned.